One subsystem of AGORA2 Streptococcus mutans NFSM1, a genome-scale metabolic model of Streptococcus mutans NFSM1, version 2.01: 20 reactions and 23 genes.

1. N-acetylornithine carbamoyltransferase, EC 2.1.3.9
   N(2)-acetyl-L-ornithine + Carbamoyl phosphate -> N-Acetyl-L-citrulline + hydrogenphosphate  (cytosol)
   Genes: WP_002285692.1 or SMU68_RS00375

2. acetylornithine transaminase, EC 2.6.1.11
   N(2)-acetyl-L-ornithine + 2-Oxoglutarate <-> 2-acetamido-5-oxopentanoate + L-glutamate  (cytosol)
   Genes: WP_002278270.1 or SMU68_RS04055

3. glutamate 5-kinase, EC 2.7.2.11
   ATP + L-glutamate -> ADP + L-Glutamate 5-phosphate  (cytosol)
   Genes: SMU68_RS04190 or proB [WP_002265279.1]

4. Glutamate-5-semialdehyde dehydrogenase, reversible, EC 1.2.1.41
   L-Glutamate 5-phosphate + proton + Nicotinamide adenine dinucleotide phosphate - reduced <-> L-Glutamate 5-semialdehyde + Nicotinamide adenine dinucleotide phosphate + hydrogenphosphate  (cytosol)
   Genes: SMU68_RS04195

5. ornithine transacetylase, EC 2.3.1.35
   N(2)-acetyl-L-ornithine + L-glutamate <-> N-acetyl-L-glutamate(2-) + Ornithine  (cytosol)
   Genes: SMU68_RS04045

6. acetylglutamate kinase, EC 2.7.2.8
   N-acetyl-L-glutamate(2-) + ATP -> N-acetyl-L-gamma-glutamyl phosphate(3-) + ADP  (cytosol)
   Genes: (WP_002269730.1 or SMU68_RS04050) or (WP_002269730.1 or SMU68_RS04050)

7. L-Arginine:glycine amidinotransferase
   4-Aminobutanoate + L-arginine <-> 4-Guanidinobutanoate + Ornithine  (cytosol)
   Genes: SMU68_RS05280

8. Adenosylmethionine Decarboxylase, EC 4.1.1.50
   S-Adenosyl-L-methionine + proton -> S-Adenosylmethioninamine + Carbon dioxide  (cytosol)

9. amidase, EC 3.5.1.4
   4-Guanidinobutanamide + Water -> 4-Guanidinobutanoate + Ammonium  (cytosol)
   Genes: SMU68_RS08590

10. amidase, EC 3.5.1.4
   Water + 2-Phenylacetamide -> Ammonium + phenylacetate  (cytosol)
   Genes: SMU68_RS08590

11. amidase, EC 3.5.1.4
   Acetamide + Water -> Acetate + Ammonium  (cytosol)
   Genes: SMU68_RS08590

12. amidase, EC 3.5.1.4
   Acrylamide + Water -> acrylate + Ammonium  (cytosol)
   Genes: SMU68_RS08590

13. L-Erythro-4-Hydroxyglutamate:2-Oxoglutarate Aminotransferase, EC 2.6.1.1
   2-Oxoglutarate + erythro-4-hydroxy-L-glutamate(1-) -> 4-hydroxy-2-oxoglutarate(2-) + L-glutamate  (cytosol)
   Genes: WP_002282097.1 or SMU68_RS01750 or SMU68_RS03940 or SMU68_RS07810

14. gamma-glutamyl-gamma aminobutyric acid dehydrogenase, EC 1.2.1.-
   gamma-glutamyl-gamma-butyraldehyde + Water + Nicotinamide adenine dinucleotide phosphate <-> gamma-glutamyl-gamma aminobutyric acid + 2 proton + Nicotinamide adenine dinucleotide phosphate - reduced  (cytosol)
   Genes: WP_002285174.1 or SMU68_RS06920

15. Gamma-glutamyl-gamma aminobutyric acid dehydrogenase, NAD, EC 1.2.1.-
   gamma-glutamyl-gamma-butyraldehyde + Water + Nicotinamide adenine dinucleotide <-> gamma-glutamyl-gamma aminobutyric acid + 2 proton + Nicotinamide adenine dinucleotide - reduced  (cytosol)
   Genes: SMU68_RS06920 or WP_002285174.1

16. methylthioadenosine nucleosidase, EC 3.2.2.16
   5-Methylthioadenosine + Water -> 5-Methylthio-D-ribose + Adenine  (cytosol)
   Genes: SMU68_RS00415 and SMU68_RS00415

17. L-ProlineNADP+ 5-oxidoreductase, EC 1.5.1.2
   Nicotinamide adenine dinucleotide phosphate + L-proline <-> 1-Pyrroline-5-carboxylate + 2 proton + Nicotinamide adenine dinucleotide phosphate - reduced  (cytosol)
   Genes: SMU68_RS08425 or WP_002272113.1

18. L-ProlineNAD+ 5-Oxidoreductase, EC 1.5.1.2, 1.5.99.8
   Nicotinamide adenine dinucleotide + L-proline -> 1-Pyrroline-5-carboxylate + 2 proton + Nicotinamide adenine dinucleotide - reduced  (cytosol)
   Genes: SMU68_RS08425 or WP_002272113.1

19. Spermidine:putrescine 4-aminobutyltransferase
   Putrescine + Spermidine <-> trimethylenediaminium + Homospermidine  (cytosol)
   Genes: SMU68_RS09100 or WP_002285024.1

20. Putrescine:putrescine 4-aminobutyltransferase (ammonia-forming)
   2 Putrescine <-> Homospermidine + Ammonium  (cytosol)
   Genes: WP_002285024.1 or SMU68_RS09100

Subsystem: Arginine and proline metabolism